# Cardiolipin Biosynthesis CL(i-12:0/18:2(9Z,11Z)/a-13:0/i-16:0) (SMP0049151, PW050059)

Organism: Homo sapiens
Category: Disease

## Summary
Cardiolipin (CL) is an important component of the inner mitochondrial membrane where it constitutes about 20% of the total lipid composition. It is essential for the optimal function of numerous enzymes that are involved in mitochondrial energy metabolism. (Wikipedia) Cardiolipin biosynthesis occurs mainly in the mitochondria, but there also exists an alternative synthesis route for CDP-diacylglycerol that takes place in the endoplasmic reticulum. This second route may supplement this pathway. All membrane-localized enzymes are coloured dark green in the image. First, dihydroxyacetone phosphate (or glycerone phosphate) from glycolysis is used by the cytosolic enzyme glycerol-3-phosphate dehydrogenase [NAD(+)] to synthesize sn-glycerol 3-phosphate. Second, the mitochondrial outer membrane enzyme glycerol-3-phosphate acyltransferase esterifies an acyl-group to the sn-1 position of sn-glycerol 3-phosphate to form 1-acyl-sn-glycerol 3-phosphate (lysophosphatidic acid or LPA). Third, the enzyme 1-acyl-sn-glycerol-3-phosphate acyltransferase converts LPA into phosphatidic acid (PA or 1,2-diacyl-sn-glycerol 3-phosphate) by esterifying an acyl-group to the sn-2 position of the glycerol backbone. PA is then transferred to the inner mitochondrial membrane to continue cardiolipin synthesis. Fourth, magnesium-dependent phosphatidate cytidylyltransferase catalyzes the conversion of PA into CDP-diacylglycerol. Fifth, CDP-diacylglycerol--glycerol-3-phosphate 3-phosphatidyltransferase synthesizes phosphatidylglycerophosphate (PGP). Sixth, phosphatidylglycerophosphatase and protein-tyrosine phosphatase dephosphorylates PGP to form phosphatidylglycerol (PG). Last, cardiolipin synthase catalyzes the synthesis of cardiolipin by transferring a phosphatidyl group from a second CDP-diacylglycerol to PG. It requires a divalent metal cation cofactor. Newly synthesized cardiolipins undergo remodeling, a process carried out by the enzyme tafazzin. A mutated tafazzin gene disrupts this post-synthetic remodeling and causes Barth syndrome (BTHS), an X-linked human disease (PMID: 16973164). BTHS patients seem to lack acyl specificity and consequently, many potential cardiolipin species can exist (PMID: 16226238).

## Proteins
Phosphatidate cytidylyltransferase 2 (CDS2, O95674); Cardiolipin synthase (CRLS1, Q9UJA2); CDP-diacylglycerol--glycerol-3-phosphate 3-phosphatidyltransferase, mitochondrial (PGS1, Q32NB8); Glycerol-3-phosphate acyltransferase 1, mitochondrial (GPAM, Q9HCL2); Glycerol-3-phosphate dehydrogenase [NAD(+)], cytoplasmic (GPD1, P21695); Phosphatidylglycerophosphatase and protein-tyrosine phosphatase 1 (PTPMT1, Q8WUK0); 1-acyl-sn-glycerol-3-phosphate acyltransferase epsilon (AGPAT5, Q9NUQ2)

## Metabolites
(9Z,11Z)-Octadecadienoyl-CoA; CDP-DG(a-13:0/i-16:0); CDP-DG(i-12:0/18:2(9Z,11Z)); CL(i-12:0/18:2(9Z,11Z)/a-13:0/i-16:0); Coenzyme A; Cytidine monophosphate; Cytidine triphosphate; Dihydroxyacetone phosphate; Glycerol 3-phosphate; Hydrogen Ion; Isododecanoyl-CoA; LPA(i-12:0/0:0); NAD; NADH; PA(i-12:0/18:2(9Z,11Z)); PG(i-12:0/18:2(9Z,11Z)); PGP(i-12:0/18:2(9Z,11Z)); Phosphate; Pyrophosphate; Water

## Steps
1. NADH + Dihydroxyacetone phosphate + Hydrogen Ion => NAD + Glycerol 3-phosphate; catalysed by Glycerol-3-phosphate dehydrogenase [NAD(+)], cytoplasmic (GPD1)
2. Isododecanoyl-CoA + Glycerol 3-phosphate => Coenzyme A + LPA(i-12:0/0:0); catalysed by Glycerol-3-phosphate acyltransferase 1, mitochondrial (GPAM)
3. LPA(i-12:0/0:0) + (9Z,11Z)-Octadecadienoyl-CoA => Coenzyme A + PA(i-12:0/18:2(9Z,11Z)); catalysed by 1-acyl-sn-glycerol-3-phosphate acyltransferase epsilon (AGPAT5)
4. Cytidine triphosphate + PA(i-12:0/18:2(9Z,11Z)) => CDP-DG(i-12:0/18:2(9Z,11Z)) + Pyrophosphate; catalysed by Phosphatidate cytidylyltransferase 2 (CDS2); EC 2.7.7.41
5. CDP-DG(i-12:0/18:2(9Z,11Z)) + Glycerol 3-phosphate => Cytidine monophosphate + PGP(i-12:0/18:2(9Z,11Z)); catalysed by CDP-diacylglycerol--glycerol-3-phosphate 3-phosphatidyltransferase, mitochondrial (PGS1); EC 2.7.8.5
6. PGP(i-12:0/18:2(9Z,11Z)) + Water => PG(i-12:0/18:2(9Z,11Z)) + Phosphate; catalysed by Phosphatidylglycerophosphatase and protein-tyrosine phosphatase 1 (PTPMT1)
7. PG(i-12:0/18:2(9Z,11Z)) + CDP-DG(a-13:0/i-16:0) => Cytidine monophosphate + CL(i-12:0/18:2(9Z,11Z)/a-13:0/i-16:0); catalysed by Cardiolipin synthase (CRLS1)

## Linked pathways
Glycolysis via Dihydroxyacetone phosphate

## References
PMID 16678169, PMID 21173190, PMID 22409430, PMID 18238778, PMID 16460752, PMID 24549054, PMID 7772607, PMID 14702039, PMID 17974005